Phenylpropanoid biosynthesis in an organism or community that the file does not name
Subsystem of Model Exported from COBRA Toolbox (emilpaulitz/PCM), a genome-scale metabolic model of an organism or community that the file does not name. It holds 5 reactions and 3 genes.

1. sinapoylcholine sinapohydrolase
   H2O, water + Sinapine -> Choline + Sinapate  (chloroplast)
   Note: Evidence and GPR from Uniprot or BRENDA

2. coniferin beta-D-glucosidase
   H2O, water + Coniferin -> Glucose + Coniferyl alcohol  (chloroplast)
   Note: Evidence and GPR from Uniprot or BRENDA

3. R08987
   N1,N5,N10-Tri(hydroxyferuloyl) spermidine + S-Adenosylmethionine -> H+, proton + N1,N5-Di(hydroxyferuloyl)-N10-sinapoyl spermidine + Adenosylhomocysteine  (chloroplast)
   Genes: ATBla_1_1G57700
   Note: Imported from aragem model, gpr from Uniprot

4. R08987
   N1,N5,N10-Tri(hydroxyferuloyl) spermidine + S-Adenosylmethionine -> H+, proton + N1,N5-Di(hydroxyferuloyl)-N10-sinapoyl spermidine + Adenosylhomocysteine  (chloroplast)
   Genes: ATBla_1_3G58410
   Note: Imported from aragem model, gpr from Uniprot

5. R08987
   N1,N5,N10-Tri(hydroxyferuloyl) spermidine + S-Adenosylmethionine -> H+, proton + N1,N5-Di(hydroxyferuloyl)-N10-sinapoyl spermidine + Adenosylhomocysteine  (chloroplast)
   Genes: ATBla_1_5G28580
   Note: Imported from aragem model, gpr from Uniprot